One subsystem of BP (cumbof/muODE), a genome-scale metabolic model of an organism or community that the file does not name: 6 reactions and 4 genes.

1. D-Glucosamine 1-phosphate 1,6-phosphomutase, EC 5.4.2.10
   D-Glucosamine1-phosphate <-> D-Glucosamine phosphate  (cytosol)
   Genes: ABXX02000002_1_433
   KEGG R02060; MetaNetX MNXR102526

2. Acetyl-CoA:D-glucosamine-1-phosphate N-acetyltransferase, EC 2.3.1.157
   Acetyl-CoA + D-Glucosamine1-phosphate -> H+ + CoA + N-Acetyl-D-glucosamine1-phosphate  (cytosol)
   Genes: ABXX02000003_1_206

3. UTP:N-acetyl-alpha-D-glucosamine-1-phosphate uridylyltransferase, EC 2.7.7.23
   UTP + N-Acetyl-D-glucosamine1-phosphate <-> PPi + UDP-N-acetylglucosamine  (cytosol)
   Genes: ABXX02000003_1_206

4. Phosphoenolpyruvate:UDP-N-acetyl-D-glucosamine 1-carboxyvinyl-transferase, EC 2.5.1.7
   Phosphoenolpyruvate + UDP-N-acetylglucosamine -> Phosphate + UDP-N-acetylglucosamine enolpyruvate  (cytosol)
   Genes: ABXX02000001_1_429
   KEGG R00660; MetaNetX MNXR105032

5. UDP-N-acetylmuramate:NADP+ oxidoreductase, EC 1.3.1.98
   H+ + NADH + UDP-N-acetylglucosamine enolpyruvate -> NAD + UDP-MurNAc  (cytosol)
   Genes: ABXX02000001_1_316
   MetaNetX MNXR108012

6. UDP-N-acetylmuramate:NADP+ oxidoreductase, EC 1.3.1.98
   H+ + NADPH + UDP-N-acetylglucosamine enolpyruvate -> NADP + UDP-MurNAc  (cytosol)
   Genes: ABXX02000001_1_316
   MetaNetX MNXR105041

Subsystem: peptidoglycan recycling I